v4.1.2 (Halion1/dFBA-Y.lipo): Reactions with no subsystem (part 2 of 4)
Organism: Yarrowia lipolytica
668 reactions and 183 genes.

- H+ [vacuole] + L-leucine [cytoplasm] => H+ [cytoplasm] + L-leucine [vacuole]. L-leucine transport, vacuoluar, encoded by YALI0F30063g. PMID 11274162. Reaction included due to orthology and bidirectional BLAST with S. cerevisiae gene, added by getModelFromHomology
- H+ [extracellular] + L-lysine [extracellular] <=> H+ [cytoplasm] + L-lysine [cytoplasm]. L-lysine transport, encoded by YALI0B09537g or YALI0B16522g or YALI0B19338g or YALI0B19492g or YALI0B19800g or YALI0C09889g or YALI0C17237g or YALI0E10219g or YALI0F19866g. Reaction included due to orthology with S. cerevisiae gene, added by getModelFromHomology
- L-lysine [cytoplasm] => L-lysine [mitochondrion]. lysine transport, no gene assigned. Modeling reaction required for intercellular transport, gene unknown
- H+ [extracellular] + L-methionine [extracellular] <=> H+ [cytoplasm] + L-methionine [cytoplasm]. L-methionine transport, encoded by YALI0B16522g or YALI0B19492g or YALI0B19800g or YALI0C09889g or YALI0C17237g or YALI0E10219g or YALI0F19866g or YALI0F25795g. Reaction included due to orthology and bidirectional BLAST with S. cerevisiae gene, added by getModelFromHomology
- H+ [extracellular] + L-phenylalanine [extracellular] <=> H+ [cytoplasm] + L-phenylalanine [cytoplasm]. L-phenylalanine transport, encoded by YALI0B16522g or YALI0B19492g or YALI0B19800g or YALI0C09889g or YALI0C17237g or YALI0E10219g or YALI0F19866g. Reaction included due to orthology and bidirectional BLAST with S. cerevisiae gene, added by getModelFromHomology
- L-phenylalanine [cytoplasm] => L-phenylalanine [mitochondrion]. phenylalanine transport, no gene assigned. Modeling reaction required for intercellular transport, gene unknown
- H+ [extracellular] + L-proline [extracellular] <=> H+ [cytoplasm] + L-proline [cytoplasm]. L-proline transport, encoded by YALI0B09537g or YALI0B16522g or YALI0B19492g or YALI0B19800g or YALI0C09889g or YALI0C17237g or YALI0D15422g or YALI0E10219g or YALI0F19866g. Reaction included due to orthology and bidirectional BLAST with S. cerevisiae gene, added by getModelFromHomology
- L-proline [cytoplasm] <=> L-proline [mitochondrion]. L-proline transport, no gene assigned. Modeling reaction required for intercellular transport, gene unknown
- H+ [extracellular] + L-serine [extracellular] <=> H+ [cytoplasm] + L-serine [cytoplasm]. L-serine transport, encoded by YALI0B16522g or YALI0B19492g or YALI0B19800g or YALI0C00451g or YALI0C09889g or YALI0C17237g or YALI0D15422g or YALI0E10219g or YALI0E20713g or YALI0F19866g. Reaction included due to orthology with S. cerevisiae gene, added by getModelFromHomology
- L-serine [cytoplasm] <=> L-serine [endoplasmic reticulum]. L-serine transport, no gene assigned. Modeling reaction required for intercellular transport, gene unknown
- L-serine [cytoplasm] <=> L-serine [mitochondrion]. serine transport, no gene assigned. Modeling reaction required for intercellular transport, gene unknown
- L-serine [cytoplasm] <=> L-serine [endoplasmic reticulum membrane]. L-serine transport, cytoplasm-ER membrane, no gene assigned. Modeling reaction required for intercellular transport, gene unknown
- H+ [extracellular] + L-threonine [extracellular] <=> H+ [cytoplasm] + L-threonine [cytoplasm]. L-threonine transport, encoded by YALI0B16522g or YALI0B19492g or YALI0B19800g or YALI0C09889g or YALI0C17237g or YALI0E10219g or YALI0F19866g. PMID 9489675. Reaction included due to orthology and bidirectional BLAST with S. cerevisiae gene, added by getModelFromHomology
- L-threonine [cytoplasm] => L-threonine [mitochondrion]. threonine transport, no gene assigned. Modeling reaction required for intercellular transport, gene unknown
- H+ [extracellular] + L-tryptophan [extracellular] <=> H+ [cytoplasm] + L-tryptophan [cytoplasm]. L-tryptophan transport, encoded by YALI0B16522g or YALI0B19492g or YALI0B19800g or YALI0C09889g or YALI0C17237g or YALI0E10219g or YALI0F19866g. PMID 9573211. Reaction included due to orthology and bidirectional BLAST with S. cerevisiae gene, added by getModelFromHomology
- L-tryptophan [cytoplasm] => L-tryptophan [mitochondrion]. tryptophan transport, no gene assigned. Modeling reaction required for intercellular transport, gene unknown
- H+ [extracellular] + L-tyrosine [extracellular] <=> H+ [cytoplasm] + L-tyrosine [cytoplasm]. L-tyrosine transport, encoded by YALI0B16522g or YALI0B19492g or YALI0B19800g or YALI0C09889g or YALI0C17237g or YALI0E10219g or YALI0F19866g. Reaction included due to orthology and bidirectional BLAST with S. cerevisiae gene, added by getModelFromHomology
- H+ [vacuole] + L-tyrosine [cytoplasm] => H+ [cytoplasm] + L-tyrosine [vacuole]. L-tyrosine transport, encoded by YALI0F30063g. PMID 15572352. Reaction included due to orthology and bidirectional BLAST with S. cerevisiae gene, added by getModelFromHomology
- L-tyrosine [cytoplasm] => L-tyrosine [mitochondrion]. tyrosine transport, no gene assigned. Modeling reaction required for intercellular transport, gene unknown
- L-tyrosine [cytoplasm] <=> L-tyrosine [peroxisome]. tyrosine transport, no gene assigned. Modeling reaction required for intercellular transport, gene unknown
- H+ [extracellular] + L-valine [extracellular] <=> H+ [cytoplasm] + L-valine [cytoplasm]. L-valine transport, encoded by YALI0B16522g or YALI0B19492g or YALI0B19800g or YALI0C09889g or YALI0C17237g or YALI0E10219g or YALI0F19866g. Reaction included due to orthology and bidirectional BLAST with S. cerevisiae gene, added by getModelFromHomology
- L-valine [cytoplasm] <=> L-valine [mitochondrion]. valine transport, no gene assigned. Modeling reaction required for intercellular transport, gene unknown
- lanosterol [extracellular] <=> lanosterol [cytoplasm]. lanosterol transport, encoded by YALI0E14729g or YALI0F17996g or YALI0D25828g or YALI0B02544g or YALI0C20265g or YALI0B12980g. PMID 12077145. Reaction curated in iYali4.0
- lanosterol [cytoplasm] <=> lanosterol [endoplasmic reticulum membrane]. lanosterol transport, cytoplasm-ER membrane, no gene assigned. Modeling reaction required for intercellular transport, gene unknown
- lanosterol [endoplasmic reticulum membrane] <=> lanosterol [lipid particle]. lanosterol transport, ER membrane-lipid particle, no gene assigned. Modeling reaction required for intercellular transport, gene unknown
- H+ [extracellular] + maltose [extracellular] => H+ [cytoplasm] + maltose [cytoplasm]. maltose transport, encoded by YALI0A14212g or YALI0B00396g. PMID 7483839. Reaction included due to orthology with S. cerevisiae gene, added by getModelFromHomology
- NAD [cytoplasm] => NAD [mitochondrion]. NAD transport, encoded by YALI0E16478g. PMID 16291748, 9169870. Reaction included due to orthology and bidirectional BLAST with S. cerevisiae gene, added by getModelFromHomology
- dAMP [mitochondrion] + NAD [cytoplasm] => dAMP [cytoplasm] + NAD [mitochondrion]. NAD transport, encoded by YALI0E16478g. PMID 16291748. Reaction included due to orthology and bidirectional BLAST with S. cerevisiae gene, added by getModelFromHomology
- ATP + dAMP <=> ADP + dADP in the cytoplasm. deoxyadenylate kinase, encoded by YALI0F09339g. Identified by MENECO to produce biomass components
- dADP [cytoplasm] <=> dADP [nucleus]. dADP transport, no gene assigned. Modeling reaction required for intercellular transport, gene unknown
- AMP [mitochondrion] + NAD [cytoplasm] => AMP [cytoplasm] + NAD [mitochondrion]. NAD transport, encoded by YALI0E16478g. PMID 16291748. Reaction included due to orthology and bidirectional BLAST with S. cerevisiae gene, added by getModelFromHomology
- dGMP [mitochondrion] + NAD [cytoplasm] => dGMP [cytoplasm] + NAD [mitochondrion]. NAD transport, encoded by YALI0E16478g. PMID 16291748. Reaction included due to orthology and bidirectional BLAST with S. cerevisiae gene, added by getModelFromHomology
- nicotinate [extracellular] <=> nicotinate [cytoplasm]. nicotinate transport, encoded by YALI0F21109g or YALI0E27247g or YALI0F19536g or YALI0C08569g or YALI0D10043g or YALI0F28193g or YALI0E20273g or YALI0D12100g or YALI0C02783g or YALI0E20471g or YALI0F05984g or YALI0F28369g. PMID 10869563. Reaction curated in iYali4.0
- H+ [cytoplasm] + ornithine [mitochondrion] => H+ [mitochondrion] + ornithine [cytoplasm]. ornithine transport, encoded by YALI0D06798g or YALI0A20988g. PMID 10428783. Identified by MENECO to produce biomass components
- H+ [extracellular] + ornithine [extracellular] <=> H+ [cytoplasm] + ornithine [cytoplasm]. orntithine transport, encoded by YALI0B16522g or YALI0B19338g or YALI0B19492g or YALI0B19800g or YALI0C00451g or YALI0C09889g or YALI0C17237g or YALI0E10219g or YALI0F19866g. Reaction included due to orthology with S. cerevisiae gene, added by getModelFromHomology
- H+ [cytoplasm] + oxaloacetate [cytoplasm] => H+ [mitochondrion] + oxaloacetate [mitochondrion]. oxaloacetate transport, encoded by YALI0E04048g. Reaction included due to orthology and bidirectional BLAST with S. cerevisiae gene, added by getModelFromHomology
- H+ [extracellular] + (R)-pantothenate [extracellular] <=> (R)-pantothenate [cytoplasm] + H+ [cytoplasm]. pantothenate transport, encoded by YALI0F06842g. Reaction included due to bidirectional BLAST with S. cerevisiae gene, added by getModelFromHomology
- pentaprenyl diphosphate [cytoplasm] <=> pentaprenyl diphosphate [mitochondrion]. pentaprenyl diphosphate transport, no gene assigned. PMID 11583838. Modeling reaction required for intercellular transport, gene unknown
- H+ [extracellular] + phosphate [extracellular] <=> H+ [cytoplasm] + phosphate [cytoplasm]. phosphate transport, encoded by YALI0A15125g or YALI0A21307g or YALI0E23859g or YALI0E31064g. Reaction included due to orthology and bidirectional BLAST with S. cerevisiae gene, added by getModelFromHomology
- H+ [cytoplasm] + phosphate [cytoplasm] => H+ [mitochondrion] + phosphate [mitochondrion]. phosphate transport, encoded by YALI0C05753g or YALI0F14223g. Reaction included due to orthology with S. cerevisiae gene, added by getModelFromHomology
- H+ [extracellular] + potassium [extracellular] <=> H+ [cytoplasm] + potassium [cytoplasm]. potassium transport, encoded by YALI0B17864g. PMID 3043197. Reaction included due to orthology and bidirectional BLAST with S. cerevisiae gene, added by getModelFromHomology
- H+ [cytoplasm] + putrescine [extracellular] <=> H+ [extracellular] + putrescine [cytoplasm]. putrescine transport, encoded by YALI0A15576g or YALI0F07062g. PMID 9920864. Reaction included due to orthology with S. cerevisiae gene, added by getModelFromHomology
- H+ [vacuole] + putrescine [cytoplasm] <=> H+ [cytoplasm] + putrescine [vacuole]. putrescine transport, encoded by YALI0A15576g or YALI0F07062g. PMID 11171066. Reaction included due to orthology with S. cerevisiae gene, added by getModelFromHomology
- H+ [extracellular] + pyridoxine [extracellular] <=> H+ [cytoplasm] + pyridoxine [cytoplasm]. pyridoxine symport, encoded by YALI0D07392g. PMID 12649274. Reaction included due to orthology with S. cerevisiae gene, added by getModelFromHomology
- H+ [extracellular] + S-adenosyl-L-methionine [extracellular] => H+ [cytoplasm] + S-adenosyl-L-methionine [cytoplasm]. S-adenosyl-L-methionine transport, encoded by YALI0B16522g or YALI0B19492g or YALI0B19800g or YALI0C09889g or YALI0C17237g or YALI0E10219g or YALI0F19866g. Reaction included due to bidirectional BLAST with S. cerevisiae gene, added by getModelFromHomology
- 2-(3-amino-3-carboxypropyl)-L-histidine + S-adenosyl-L-methionine => 2-[3-carboxy-3-(methylammonio)propyl]-L-histidine + H+ + S-adenosyl-L-homocysteine in the cytoplasm. diphthine synthase (EC 2.1.1.314), encoded by YALI0F17138g. PMID 1508200. Reaction included due to orthology and bidirectional BLAST with S. cerevisiae gene, added by getModelFromHomology
- nicotinamide + S-adenosyl-L-methionine => 1-methylnicotinamide + S-adenosyl-L-homocysteine in the cytoplasm. nicotinamide N-methyltransferase (EC 2.1.1.-), encoded by YALI0A09636g. PMID 12736687. Reaction included due to orthology and bidirectional BLAST with S. cerevisiae gene, added by getModelFromHomology
- S-adenosyl-L-methionine [cytoplasm] <=> S-adenosyl-L-methionine [mitochondrion]. S-adenosyl-L-methionine transport, encoded by YALI0C19195g. PMID 14609944. Reaction included due to orthology and bidirectional BLAST with S. cerevisiae gene, added by getModelFromHomology
- S-adenosyl-L-methionine [cytoplasm] <=> S-adenosyl-L-methionine [endoplasmic reticulum membrane]. S-adenosyl-L-methionine transport, cytoplasm-ER membrane, no gene assigned. Modeling reaction required for intercellular transport, gene unknown
- H+ [extracellular] + S-methyl-L-methionine [extracellular] => H+ [cytoplasm] + S-methyl-L-methionine [cytoplasm]. S-methylmethionine permease, encoded by YALI0B16522g or YALI0B19800g or YALI0C09889g. Reaction included due to bidirectional BLAST with S. cerevisiae gene, added by getModelFromHomology
- H+ [extracellular] + sodium [cytoplasm] <=> H+ [cytoplasm] + sodium [extracellular]. sodium proton antiporter, encoded by YALI0C00759g or YALI0E02156g. Reaction included due to orthology with S. cerevisiae gene, added by getModelFromHomology
- H+ [cytoplasm] + spermidine [extracellular] <=> H+ [extracellular] + spermidine [cytoplasm]. spermidine transport, encoded by YALI0A15576g or YALI0B04202g or YALI0B16522g or YALI0B19492g or YALI0B19800g or YALI0C07678g or YALI0C09889g or YALI0C15807g or YALI0C17237g or YALI0E10219g or YALI0F07062g or YALI0F19866g. PMID 17218313, 9920864. Reaction included due to orthology with S. cerevisiae gene, added by getModelFromHomology
- H2O [cytoplasm] + spermidine [cytoplasm] + ubiquinone-6 [mitochondrion] => 4-aminobutanal [cytoplasm] + trimethylenediamine [cytoplasm] + ubiquinol-6 [mitochondrion]. deoxyhypusine synthase, cytosolic/mitochondrial (EC 2.5.1.46), encoded by YALI0B00726g. Reaction included due to orthology and bidirectional BLAST with S. cerevisiae gene, added by getModelFromHomology
- 4-aminobutanal [cytoplasm] <=> 4-aminobutanal [mitochondrion]. 4-aminobutanal transport, no gene assigned. Modeling reaction required for intercellular transport, gene unknown
- H+ [vacuole] + spermidine [cytoplasm] <=> H+ [cytoplasm] + spermidine [vacuole]. spermidine transport, encoded by YALI0A15576g or YALI0F07062g. PMID 11171066. Reaction included due to orthology with S. cerevisiae gene, added by getModelFromHomology
- H+ [cytoplasm] + spermine [extracellular] <=> H+ [extracellular] + spermine [cytoplasm]. spermine transport, encoded by YALI0A15576g or YALI0B21142g or YALI0F07062g. PMID 9920864. Reaction included due to orthology with S. cerevisiae gene, added by getModelFromHomology
- H+ [vacuole] + spermine [cytoplasm] <=> H+ [cytoplasm] + spermine [vacuole]. spermine transport, encoded by YALI0A15576g or YALI0B21142g or YALI0F07062g. PMID 11171066. Reaction included due to orthology with S. cerevisiae gene, added by getModelFromHomology
- sulphate [extracellular] => sulphate [cytoplasm]. sulfate uniport, encoded by YALI0B17930g. Reaction included due to orthology and bidirectional BLAST with S. cerevisiae gene, added by getModelFromHomology
- taurine [cytoplasm] <=> taurine [extracellular]. taurine transport, no gene assigned. PMID 8293962. Modeling reaction required for intercellular transport, gene unknown
- TDP [cytoplasm] => TDP [mitochondrion]. thiamine diphosphate transport, encoded by YALI0F20262g. PMID 12411483. Reaction included due to orthology with S. cerevisiae gene, added by getModelFromHomology
- H+ [extracellular] + thiamine [extracellular] => H+ [cytoplasm] + thiamine [cytoplasm]. thiamine transport, encoded by YALI0D19756g. Reaction curated in iYali4.0
- UDP-D-galactose [cytoplasm] => UDP-D-galactose [Golgi]. UDPgalactose transport, encoded by YALI0E22957g. PMID 11284009. Reaction included due to orthology with S. cerevisiae gene, added by getModelFromHomology
- H+ [extracellular] + uracil [extracellular] => H+ [cytoplasm] + uracil [cytoplasm]. uracil transport, encoded by YALI0D05621g. Reaction included due to orthology and bidirectional BLAST with S. cerevisiae gene, added by getModelFromHomology
- ribose-5-phosphate + uracil <=> H2O + pseudouridine 5'-phosphate in the cytoplasm. yUMP synthetase (EC 5.4.99.-, 5.4.99.25, 5.4.99.44, 5.4.99.45), encoded by YALI0C12749g or YALI0D25234g or YALI0F18216g.
- 2 H+ [extracellular] + urea [extracellular] <=> 2 H+ [cytoplasm] + urea [cytoplasm]. urea transport, encoded by YALI0B04202g or YALI0C15807g. Reaction included due to orthology and bidirectional BLAST with S. cerevisiae gene, added by getModelFromHomology
- H+ [extracellular] + uridine [extracellular] => H+ [cytoplasm] + uridine [cytoplasm]. uridine transport, encoded by YALI0D05621g. PMID 10827169. Reaction included due to orthology and bidirectional BLAST with S. cerevisiae gene, added by getModelFromHomology
- FMN [mitochondrion] + H+ [cytoplasm] + UMP [mitochondrion] + UTP [cytoplasm] => FMN [cytoplasm] + H+ [mitochondrion] + UMP [cytoplasm] + UTP [mitochondrion]. UTP transport, encoded by YALI0F05500g. PMID 16844075. Reaction included due to orthology and bidirectional BLAST with S. cerevisiae gene, added by getModelFromHomology
- UMP [cytoplasm] <=> UMP [nucleus]. UMP transport, no gene assigned. Modeling reaction required for intercellular transport, gene unknown
- 2 H+ [cytoplasm] + UMP [mitochondrion] + UTP [cytoplasm] => 2 H+ [mitochondrion] + UMP [cytoplasm] + UTP [mitochondrion]. UTP/UMP antiport, encoded by YALI0F05500g. PMID 16194150. Reaction included due to orthology and bidirectional BLAST with S. cerevisiae gene, added by getModelFromHomology
- H2O [extracellular] <=> H2O [cytoplasm]. water diffusion, encoded by YALI0F01210g. PMID 9765289. Reaction included due to bidirectional BLAST with S. cerevisiae gene, added by getModelFromHomology
- (1-3)-beta-D-glucan [cell envelope] <=> (1-3)-beta-D-glucan [cytoplasm]. (1-3)-beta-D-glucan transport, no gene assigned. Modeling reaction required for intercellular transport, gene unknown
- 1D-myo-inositol 1-phosphate [endoplasmic reticulum] <=> 1D-myo-inositol 1-phosphate [cytoplasm]. 1D-myo-inositol 1-phosphate transport, no gene assigned. Modeling reaction required for intercellular transport, gene unknown
- 7-phospho-2-dehydro-3-deoxy-D-arabino-heptonic acid [cytoplasm] <=> 7-phospho-2-dehydro-3-deoxy-D-arabino-heptonic acid [mitochondrion]. 2-dehydro-3-deoxy-D-arabino-heptonate7-phohsphate transport, no gene assigned. Modeling reaction required for intercellular transport, gene unknown
- 2-dehydropantoate [cytoplasm] <=> 2-dehydropantoate [mitochondrion]. 2-dehydropantoate transport, no gene assigned. Modeling reaction required for intercellular transport, gene unknown
- 2-isopropylmalate [cytoplasm] <=> 2-isopropylmalate [extracellular]. 2-isopropylmalate transport, no gene assigned. Modeling reaction required for intercellular transport, gene unknown
- 2-isopropylmalate [cytoplasm] <=> 2-isopropylmalate [mitochondrion]. 2-isopropylmalate transport, no gene assigned. Modeling reaction required for intercellular transport, gene unknown
- 2-methylbutanol [cytoplasm] <=> 2-methylbutanol [extracellular]. 2-methyl-1-butanol transport, no gene assigned. Modeling reaction required for intercellular transport, gene unknown
- 2-methylbutanol [cytoplasm] <=> 2-methylbutanol [mitochondrion]. 2-methyl-1-butanol transport, no gene assigned. Modeling reaction required for intercellular transport, gene unknown
- 2-methylbutanal [cytoplasm] <=> 2-methylbutanal [extracellular]. 2-methylbutanal transport, no gene assigned. Modeling reaction required for intercellular transport, gene unknown
- 2-methylbutanal [cytoplasm] <=> 2-methylbutanal [mitochondrion]. 2-methylbutanal transport, no gene assigned. Modeling reaction required for intercellular transport, gene unknown
- isobutyraldehyde [cytoplasm] <=> isobutyraldehyde [extracellular]. 2-methylpropanal transport, no gene assigned. Modeling reaction required for intercellular transport, gene unknown
- isobutyraldehyde [cytoplasm] <=> isobutyraldehyde [mitochondrion]. 2-methylpropanal transport, no gene assigned. Modeling reaction required for intercellular transport, gene unknown
- 2-oxobutanoate [cytoplasm] <=> 2-oxobutanoate [mitochondrion]. 2-oxobutanoate transporter, no gene assigned. Modeling reaction required for intercellular transport, gene unknown
- 2-phenylethanol [extracellular] <=> 2-phenylethanol [cytoplasm]. 2-phenylethanol transport, no gene assigned. Modeling reaction required for intercellular transport, gene unknown
- 2-phenylethanol [mitochondrion] <=> 2-phenylethanol [cytoplasm]. 2-phenylethanol transport, no gene assigned. Modeling reaction required for intercellular transport, gene unknown
- (2S)-2-isopropyl-3-oxosuccinate [cytoplasm] <=> (2S)-2-isopropyl-3-oxosuccinate [mitochondrion]. 3-carboxy-4-methyl-2-oxopentanoate transport, no gene assigned. Modeling reaction required for intercellular transport, gene unknown
- (S)-3-methyl-2-oxopentanoate [cytoplasm] <=> (S)-3-methyl-2-oxopentanoate [mitochondrion]. 3-methyl-2-oxopentanoate transport, no gene assigned. Modeling reaction required for intercellular transport, gene unknown
- 3-methylbutanal [cytoplasm] <=> 3-methylbutanal [extracellular]. 3-methylbutanal transport, no gene assigned. Modeling reaction required for intercellular transport, gene unknown
- 3-methylbutanal [cytoplasm] <=> 3-methylbutanal [mitochondrion]. 3-methylbutanal transport, no gene assigned. Modeling reaction required for intercellular transport, gene unknown
- 3-hexaprenyl-4-hydroxybenzoic acid [cytoplasm] <=> 3-hexaprenyl-4-hydroxybenzoic acid [mitochondrion]. 3-octaprenyl-4-hydroxybenzoate transport, no gene assigned. Modeling reaction required for intercellular transport, gene unknown
- 4-hydroxy-2-oxoglutarate [cytoplasm] <=> 4-hydroxy-2-oxoglutarate [mitochondrion]. 4-hydroxy-2-oxoglutarate transport, no gene assigned. Modeling reaction required for intercellular transport, gene unknown
- 4-hydroxy-2-oxoglutarate [cytoplasm] <=> 4-hydroxy-2-oxoglutarate [peroxisome]. 4-hydroxy-2-oxoglutarate transport, no gene assigned. Modeling reaction required for intercellular transport, gene unknown
- 4-hydroxybenzoate [cytoplasm] <=> 4-hydroxybenzoate [mitochondrion]. 4-hydroxybenzoate transport, no gene assigned. Modeling reaction required for intercellular transport, gene unknown
- 7,8-diaminononanoate [extracellular] <=> 7,8-diaminononanoate [cytoplasm]. 7,8-diaminononanoate transport, no gene assigned. Modeling reaction required for intercellular transport, gene unknown
- acetaldehyde [mitochondrion] <=> acetaldehyde [cytoplasm]. acetaldehyde transport, no gene assigned. Modeling reaction required for intercellular transport, gene unknown
- acetaldehyde [extracellular] <=> acetaldehyde [cytoplasm]. acetaldehyde transport, no gene assigned. Modeling reaction required for intercellular transport, gene unknown
- O-acetylcarnitine [peroxisome] => O-acetylcarnitine [cytoplasm]. acetylcarnitine transport, no gene assigned. Modeling reaction required for intercellular transport, gene unknown
- ADP [cytoplasm] <=> ADP [nucleus]. ADP transport, no gene assigned. Modeling reaction required for intercellular transport, gene unknown
- ADP [cytoplasm] <=> ADP [endoplasmic reticulum]. ADP transport, no gene assigned. Modeling reaction required for intercellular transport, gene unknown
- AMP [nucleus] <=> AMP [cytoplasm]. AMP transport, no gene assigned. Modeling reaction required for intercellular transport, gene unknown
- ATP [cytoplasm] <=> ATP [nucleus]. ATP diffusion, no gene assigned. Modeling reaction required for intercellular transport, gene unknown
- ATP [cytoplasm] <=> ATP [endoplasmic reticulum]. ATP transport, no gene assigned. Modeling reaction required for intercellular transport, gene unknown
- carbon dioxide + H2O <=> H+ + bicarbonate in the mitochondrion. bicarbonate formation, no gene assigned. Manual curation
- H2O + carbon dioxide <=> H+ + bicarbonate in the nucleus. bicarbonate formation, no gene assigned. Manual curation
- bicarbonate [cytoplasm] <=> bicarbonate [nucleus]. bicarbonate transport, no gene assigned. Modeling reaction required for intercellular transport, gene unknown
- carbon dioxide + H2O <=> bicarbonate + H+ in the cytoplasm. bicarbonate formation, no gene assigned. Manual curation
- H2O + carbon dioxide <=> H+ + bicarbonate in the extracellular. bicarbonate formation, no gene assigned. Manual curation
- ceramide-1 (C24) [Golgi] <=> ceramide-1 (C24) [endoplasmic reticulum]. ceramide transport, no gene assigned. Modeling reaction required for intercellular transport, gene unknown
- ceramide-1 (C24) + H+ + NADPH + oxygen => ceramide-2' (C24) + H2O + NADP(+) in the endoplasmic reticulum. ceramide-1 hydroxylase (24C) (EC 1.-.-.-), encoded by YALI0F12749g. PMID 18296751, 9368039. Reaction included due to orthology and bidirectional BLAST with S. cerevisiae gene, added by getModelFromHomology
- ceramide-2' (C24) [endoplasmic reticulum] <=> ceramide-2' (C24) [Golgi]. ceramide-2' (sphinganine:n-C24:0OH) transport, no gene assigned. PMID 12484746. Modeling reaction required for intercellular transport, gene unknown
- NADP(+) [cytoplasm] <=> NADP(+) [endoplasmic reticulum]. NADP(+) transport, no gene assigned. Modeling reaction required for intercellular transport, gene unknown
- ceramide-2 (C24) [Golgi] <=> ceramide-2 (C24) [endoplasmic reticulum]. ceramide transport, no gene assigned. Modeling reaction required for intercellular transport, gene unknown
- ceramide-2 (C24) + H+ + NADPH + oxygen => ceramide-3 (C24) + H2O + NADP(+) in the endoplasmic reticulum. ceramide-3 synthase (24C) (EC 1.-.-.-), encoded by YALI0F12749g. PMID 18296751, 9368039. Reaction included due to orthology and bidirectional BLAST with S. cerevisiae gene, added by getModelFromHomology
- ceramide-3 (C24) + H+ + NADPH + oxygen => ceramide-4 (C24) + H2O + NADP(+) in the endoplasmic reticulum. ceramide-4 synthase (24C) (EC 1.-.-.-), encoded by YALI0F12749g. PMID 18296751, 9368039. Reaction included due to orthology and bidirectional BLAST with S. cerevisiae gene, added by getModelFromHomology
- ceramide-4 (C24) [Golgi] <=> ceramide-4 (C24) [endoplasmic reticulum]. ceramide transport, no gene assigned. Modeling reaction required for intercellular transport, gene unknown
- ceramide-3 (C24) [endoplasmic reticulum] <=> ceramide-3 (C24) [Golgi]. ceramide-3 (Phytosphingosine:n-C24:0OH) transport, no gene assigned. PMID 12484746. Modeling reaction required for intercellular transport, gene unknown
- ceramide-1 (C26) [Golgi] <=> ceramide-1 (C26) [endoplasmic reticulum]. ceramide transport, no gene assigned. Modeling reaction required for intercellular transport, gene unknown
- ceramide-1 (C26) + H+ + NADPH + oxygen => ceramide-2' (C26) + H2O + NADP(+) in the endoplasmic reticulum. ceramide-1 hydroxylase (26C) (EC 1.-.-.-), encoded by YALI0F12749g. PMID 18296751, 9368039. Reaction included due to orthology and bidirectional BLAST with S. cerevisiae gene, added by getModelFromHomology
- ceramide-2' (C26) [endoplasmic reticulum] <=> ceramide-2' (C26) [Golgi]. ceramide-2' (sphinganine:n-C26:0OH) transport, no gene assigned. PMID 12484746. Modeling reaction required for intercellular transport, gene unknown
- ceramide-2 (C26) [Golgi] <=> ceramide-2 (C26) [endoplasmic reticulum]. ceramide transport, no gene assigned. Modeling reaction required for intercellular transport, gene unknown
- ceramide-2 (C26) + H+ + NADPH + oxygen => ceramide-3 (C26) + H2O + NADP(+) in the endoplasmic reticulum. ceramide-3 synthase (26C) (EC 1.-.-.-), encoded by YALI0F12749g. PMID 18296751, 9368039. Reaction included due to orthology and bidirectional BLAST with S. cerevisiae gene, added by getModelFromHomology
- ceramide-3 (C26) + H+ + NADPH + oxygen => ceramide-4 (C26) + H2O + NADP(+) in the endoplasmic reticulum. ceramide-4 synthase (26C) (EC 1.-.-.-), encoded by YALI0F12749g. PMID 18296751, 9368039. Reaction included due to orthology and bidirectional BLAST with S. cerevisiae gene, added by getModelFromHomology
- ceramide-4 (C26) [Golgi] <=> ceramide-4 (C26) [endoplasmic reticulum]. ceramide transport, no gene assigned. Modeling reaction required for intercellular transport, gene unknown
- ceramide-3 (C26) [endoplasmic reticulum] <=> ceramide-3 (C26) [Golgi]. ceramide-3 (Phytosphingosine:n-C26:0OH) transport, no gene assigned. PMID 12484746. Modeling reaction required for intercellular transport, gene unknown
- citrate [extracellular] <=> citrate [cytoplasm]. citrate transport, no gene assigned. Modeling reaction required for intercellular transport, gene unknown
- 2-oxoglutarate [cytoplasm] + citrate [mitochondrion] <=> 2-oxoglutarate [mitochondrion] + citrate [cytoplasm]. AKG transporter, mitochonrial, encoded by YALI0B10736g. PMID 20371607. Reaction included due to orthology and bidirectional BLAST with S. cerevisiae gene, added by getModelFromHomology
- 2-oxoadipic acid [mitochondrion] + 2-oxoglutarate [cytoplasm] <=> 2-oxoadipic acid [cytoplasm] + 2-oxoglutarate [mitochondrion]. 2-oxoadipate and 2-oxoglutarate transport, encoded by YALI0D02629g. PMID 16844075, 11013234. Reaction included due to orthology and bidirectional BLAST with S. cerevisiae gene, added by getModelFromHomology
- (S)-malate [cytoplasm] + 2-oxoglutarate [mitochondrion] => (S)-malate [mitochondrion] + 2-oxoglutarate [cytoplasm]. oxoglutarate/malate exchange, encoded by YALI0D02629g. PMID 16844075. Reaction included due to orthology and bidirectional BLAST with S. cerevisiae gene, added by getModelFromHomology
- (S)-malate [mitochondrion] + citrate [cytoplasm] <=> (S)-malate [cytoplasm] + citrate [mitochondrion]. citrate transport, encoded by YALI0F26323g. Reaction included due to orthology and bidirectional BLAST with S. cerevisiae gene, added by getModelFromHomology
- (S)-malate [cytoplasm] + phosphate [mitochondrion] => (S)-malate [mitochondrion] + phosphate [cytoplasm]. malate transport, encoded by YALI0B03344g. Reaction included due to orthology and bidirectional BLAST with S. cerevisiae gene, added by getModelFromHomology
- 2-oxoglutarate [cytoplasm] + (S)-malate [extracellular] <=> (S)-malate [cytoplasm] + 2-oxoglutarate [extracellular]. alpha-ketoglutarate/malate transporter, no gene assigned. Modeling reaction required for intercellular transport, gene unknown
- (S)-malate [extracellular] <=> (S)-malate [cytoplasm]. L-malate transport, encoded by YALI0E32901g or YALI0C15488g. Modeling reaction required for intercellular transport, gene unknown
- (S)-malate [peroxisome] + oxaloacetate [cytoplasm] <=> (S)-malate [cytoplasm] + oxaloacetate [peroxisome]. malate/oxaloacetate shuttle, no gene assigned. Modeling reaction required for intercellular transport, gene unknown
- 2-oxoglutarate [extracellular] <=> 2-oxoglutarate [cytoplasm]. 2-oxoglutarate transport, no gene assigned. Modeling reaction required for intercellular transport, gene unknown
- 2-oxoglutarate + oxygen + taurine => aminoacetaldehyde + carbon dioxide + H+ + succinate + sulphite in the cytoplasm. taurine dioxygenase (EC 1.14.11.-), encoded by YALI0F22825g. PMID 10482536. Reaction included due to orthology and bidirectional BLAST with S. cerevisiae gene, added by getModelFromHomology
- phosphate [mitochondrion] + succinate [cytoplasm] => phosphate [cytoplasm] + succinate [mitochondrion]. succinate transport, encoded by YALI0C15488g. Reaction included due to orthology and bidirectional BLAST with S. cerevisiae gene, added by getModelFromHomology
- fumarate [mitochondrion] + succinate [cytoplasm] => fumarate [cytoplasm] + succinate [mitochondrion]. succinate-fumarate transport, encoded by YALI0E34672g. PMID 9395087. Reaction included due to orthology and bidirectional BLAST with S. cerevisiae gene, added by getModelFromHomology
- fumarate [extracellular] <=> fumarate [cytoplasm]. formate transport, no gene assigned. Modeling reaction required for intercellular transport, gene unknown
- succinate [extracellular] <=> succinate [cytoplasm]. succinate transport, encoded by YALI0C15488g. Modeling reaction required for intercellular transport, gene unknown
- sulphite [cytoplasm] => sulphite [extracellular]. sulfite transport, encoded by YALI0E24167g. PMID 10870099. Reaction included due to orthology with S. cerevisiae gene, added by getModelFromHomology
- 2-oxoglutarate [cytoplasm] <=> 2-oxoglutarate [nucleus]. 2-oxoglutarate transport, no gene assigned. Modeling reaction required for intercellular transport, gene unknown
- 2-oxoglutarate [cytoplasm] <=> 2-oxoglutarate [peroxisome]. AKG transporter, peroxisome, no gene assigned. Modeling reaction required for intercellular transport, gene unknown
- citrate [cytoplasm] + phosphoenolpyruvate [mitochondrion] <=> citrate [mitochondrion] + phosphoenolpyruvate [cytoplasm]. citrate transport, encoded by YALI0F26323g. Reaction included due to orthology and bidirectional BLAST with S. cerevisiae gene, added by getModelFromHomology
- citrate [cytoplasm] + isocitrate [mitochondrion] <=> citrate [mitochondrion] + isocitrate [cytoplasm]. citrate transport, encoded by YALI0F26323g. Reaction included due to orthology and bidirectional BLAST with S. cerevisiae gene, added by getModelFromHomology
- carbon dioxide [cytoplasm] <=> carbon dioxide [endoplasmic reticulum]. CO2 transport, no gene assigned. Modeling reaction required for intercellular transport, gene unknown
- carbon dioxide [nucleus] <=> carbon dioxide [cytoplasm]. CO2 transport, no gene assigned. Modeling reaction required for intercellular transport, gene unknown
- carbon dioxide [cytoplasm] <=> carbon dioxide [peroxisome]. CO2 transport, no gene assigned. Modeling reaction required for intercellular transport, gene unknown
- carbon dioxide [cytoplasm] <=> carbon dioxide [mitochondrion]. CO2 transport, no gene assigned. Modeling reaction required for intercellular transport, gene unknown
- carbon dioxide [cytoplasm] <=> carbon dioxide [extracellular]. CO2 transport, no gene assigned. Modeling reaction required for intercellular transport, gene unknown
- coenzyme A [cytoplasm] <=> coenzyme A [endoplasmic reticulum]. coenzyme A transport, no gene assigned. Modeling reaction required for intercellular transport, gene unknown
- coenzyme A [cytoplasm] <=> coenzyme A [nucleus]. coenzyme A transport, no gene assigned. Modeling reaction required for intercellular transport, gene unknown
- coenzyme A [peroxisome] <=> coenzyme A [cytoplasm]. coenzyme A transport, no gene assigned. Modeling reaction required for intercellular transport, gene unknown
- ATP + CMP => ADP + CDP in the cytoplasm. cytidylate kinase (CMP), encoded by YALI0F09339g. Reaction included due to orthology with S. cerevisiae gene
- CDP [cytoplasm] <=> CDP [nucleus]. CDP transport, no gene assigned. Modeling reaction required for intercellular transport, gene unknown
- CDP [cytoplasm] <=> CDP [endoplasmic reticulum membrane]. CDP transport, cytoplasm-ER membrane, no gene assigned. Modeling reaction required for intercellular transport, gene unknown
- ATP + dCMP <=> ADP + dCDP in the cytoplasm. cytidylate kinase (dCMP), encoded by YALI0F09339g. Reaction included due to orthology with S. cerevisiae gene
- dCDP [cytoplasm] <=> dCDP [nucleus]. dCDP transport, no gene assigned. Modeling reaction required for intercellular transport, gene unknown
- D-arabinose [extracellular] <=> D-arabinose [cytoplasm]. D-arabinose transport, no gene assigned. Modeling reaction required for intercellular transport, gene unknown
- D-arabinose + NAD => D-arabinono-1,4-lactone + H+ + NADH in the cytoplasm. D-arabinose 1-dehydrogenase (NAD) (EC 1.1.1.116), encoded by YALI0F30811g. PMID 17097644. Reaction included due to orthology and bidirectional BLAST with S. cerevisiae gene, added by getModelFromHomology
- D-arabinono-1,4-lactone + oxygen <=> dehydro-D-arabinono-1,4-lactone + hydrogen peroxide in the cytoplasm. D-arabinono-1,4-lactone oxidase (EC 1.1.3.37), encoded by YALI0A21263g. PMID 10508108. Reaction included due to orthology and bidirectional BLAST with S. cerevisiae gene, added by getModelFromHomology
- D-arabinose + NADP(+) => D-arabinono-1,4-lactone + H+ + NADPH in the cytoplasm. D-arabinose 1-dehydrogenase (NADP) (EC 1.1.1.117), encoded by YALI0A15906g or YALI0B07117g or YALI0B21780g or YALI0C09119g or YALI0C13508g or YALI0D04092g or YALI0E18348g or YALI0F06974g.
- D-erythrose 4-phosphate [cytoplasm] <=> D-erythrose 4-phosphate [mitochondrion]. D-erythrose 4-phosphate transport, no gene assigned. Modeling reaction required for intercellular transport, gene unknown
- D-glucitol [extracellular] <=> D-glucitol [cytoplasm]. D-sorbitol transport, no gene assigned. Modeling reaction required for intercellular transport, gene unknown
- D-xylose [extracellular] <=> D-xylose [cytoplasm]. D-xylose transport, no gene assigned. Modeling reaction required for intercellular transport, gene unknown
- deamido-NAD(+) [cytoplasm] <=> deamido-NAD(+) [nucleus]. deamino-NAD+ diffusion, no gene assigned. Modeling reaction required for intercellular transport, gene unknown
- deoxycytidine [extracellular] => deoxycytidine [cytoplasm]. deoxycytidine transport, no gene assigned. Modeling reaction required for intercellular transport, gene unknown